Pathway: Efferocytosis - Leisingera sp. NJS201
KEGG pathway lev04148
Organism: Leisingera sp. NJS201 (Prokaryotes > Bacteria > Alphaproteobacteria > Leisingera)
Derived from the reference map by orthology, which does not show that the pathway is active here.
Class: Cellular Processes > Transport and catabolism

## Genes
* rocF (ETW23_09650): arginase [K01476; EC 3.5.3.1]
* ETW23_11910: type III PLP-dependent enzyme [K01581; EC 4.1.1.17]
* petA (ETW23_03665): ubiquinol-cytochrome c reductase iron-sulfur subunit [K00411; EC 7.1.1.8]
